One subsystem of bin_176 (David-Lee86/min-com-choc), a genome-scale metabolic model of an organism or community that the file does not name: 9 reactions and 24 genes.

1. N2-Acetyl-L-ornithine:2-oxoglutarate aminotransferase
   N-acetyl-L-ornithine + 2-oxoglutarate <=> L-glutamate + N-acetyl-L-glutamate 5-semialdehyde  (cytosol)
   Genes: bin_176_contig11_137885_138775_+

2. N2-Acetyl-L-ornithine:L-glutamate N-acetyltransferase
   L-glutamate + N-acetyl-L-ornithine => N-acetyl-L-glutamate + L-ornithine  (cytosol)
   Genes: (bin_176_contig11_136258_136401_+) or (bin_176_contig11_136000_136194_+) or (bin_176_contig11_136582_136899_+)

3. ATP:N-acetyl-L-glutamate 5-phosphotransferase
   N-acetyl-L-glutamate + ATP => N-acetylglutamyl-phosphate + ADP  (cytosol)
   Genes: bin_176_contig11_137098_137910_+

4. N-Acetyl-L-glutamate-5-semialdehyde:NADP+ 5-oxidoreductase
   H+ + N-acetylglutamyl-phosphate + NADPH => N-acetyl-L-glutamate 5-semialdehyde + NADP+ + phosphate  (cytosol)
   Genes: (bin_176_contig11_135289_135804_+) or (bin_176_contig11_134961_135110_+)

5. Carbamoyl-phosphate:L-ornithine carbamoyltransferase
   L-ornithine + carbamoyl phosphate <=> H+ + L-citrulline + phosphate  (cytosol)
   Genes: (bin_176_contig11_133641_134063_+) or (bin_176_contig11_134190_134843_+)

6. L-Citrulline:L-aspartate ligase (AMP-forming)
   L-aspartate + L-citrulline + ATP => H+ + L-arginino-succinate + diphosphate + AMP  (cytosol)
   Genes: bin_176_contig15_46675_47889_+

7. N-(L-Argininosuccinate) arginie-lyase
   L-arginino-succinate => L-arginine + fumarate  (cytosol)
   Genes: (bin_176_contig15_48742_49296_+) or (bin_176_contig15_47901_48665_+)

8. Acetyl-CoA:L-glutamate N-acetyltransferase
   L-glutamate + acetyl-CoA => H+ + N-acetyl-L-glutamate + coenzyme A  (cytosol)
   Genes: (bin_176_contig11_136258_136401_+) or (bin_176_contig11_136000_136194_+) or (bin_176_contig11_136582_136899_+)

9. Carbon-dioxide:L-glutamine amido-ligase (ADP-forming,
   2 ATP + L-glutamine + hydrogencarbonate + H2O => L-glutamate + carbamoyl phosphate + 2 ADP + phosphate + 2 H+  (cytosol)
   Genes: (bin_176_contig1_35321_35650_+) or (bin_176_contig4_80778_80906_-) or (bin_176_contig1_35652_36401_+) or (bin_176_contig4_76640_77392_-) or (bin_176_contig4_78730_79818_-) or (bin_176_contig4_78255_78542_-) or (bin_176_contig4_77833_78057_-) or (bin_176_contig4_79820_80785_-) or (bin_176_contig4_77406_77864_-) or (bin_176_contig4_77996_78268_-) or (bin_176_contig1_37920_38837_+) or (bin_176_contig1_36382_37887_+)

Subsystem: L-arginine biosynthesis II (acetyl cycle)